A KEGG organism pathway
Organism: Kyrpidia spormannii (Prokaryotes > Bacteria > Bacilli > Kyrpidia)
Genes are placed on KEGG's reference pathway by orthology. The organism may not use every step.

## Reaction sequence 1
(1) Pyruvate => (S)-2-Acetolactate. (S)-2-Acetolactate + CO2 <=> 2 Pyruvate (R00226, EC 2.2.1.6). Catalysed by acetolactate synthase I/II/III large subunit: CVV65_01565, CVV65_02920, ilvB (CVV65_11475); acetolactate synthase I/III small subunit: CVV65_11470.
(2) (S)-2-Acetolactate <=> 3-Hydroxy-3-methyl-2-oxobutanoic acid (R05071, EC 1.1.1.86). Catalysed by ketol-acid reductoisomerase: CVV65_11465.
(3) 3-Hydroxy-3-methyl-2-oxobutanoic acid => (R)-2,3-Dihydroxy-3-methylbutanoate. (R)-2,3-Dihydroxy-3-methylbutanoate + NADP+ <=> 3-Hydroxy-3-methyl-2-oxobutanoic acid + NADPH + H+ (R04440, EC 1.1.1.86). Catalysed by ketol-acid reductoisomerase: CVV65_11465.
Alternative to steps 2-3: (S)-2-Acetolactate => (R)-2,3-Dihydroxy-3-methylbutanoate. (R)-2,3-Dihydroxy-3-methylbutanoate + NADP+ <=> (S)-2-Acetolactate + NADPH + H+ (R04439, EC 1.1.1.86). Catalysed by ketol-acid reductoisomerase: CVV65_11465.
(4) (R)-2,3-Dihydroxy-3-methylbutanoate => 3-Methyl-2-oxobutanoic acid. (R)-2,3-Dihydroxy-3-methylbutanoate <=> 3-Methyl-2-oxobutanoic acid + H2O (R04441, EC 4.2.1.9). Catalysed by dihydroxy-acid dehydratase: ilvD (CVV65_11035).
(5) 3-Methyl-2-oxobutanoic acid <=> L-Valine. L-Valine + 2-Oxoglutarate <=> 3-Methyl-2-oxobutanoic acid + L-Glutamate (R01214, EC 2.6.1.42). Catalysed by branched-chain amino acid aminotransferase: CVV65_01230, ilvE (CVV65_11480).
(6) New starting compound: 2-Oxobutanoate => (S)-2-Aceto-2-hydroxybutanoate. Pyruvate + 2-Oxobutanoate <=> (S)-2-Aceto-2-hydroxybutanoate + CO2 (R08648, EC 2.2.1.6). Catalysed by acetolactate synthase I/II/III large subunit: CVV65_01565, CVV65_02920, ilvB; acetolactate synthase I/III small subunit: CVV65_11470.
(7) (S)-2-Aceto-2-hydroxybutanoate <=> (R)-3-Hydroxy-3-methyl-2-oxopentanoate (R05069, EC 1.1.1.86). Catalysed by ketol-acid reductoisomerase: CVV65_11465.
(8) (R)-3-Hydroxy-3-methyl-2-oxopentanoate => (R)-2,3-Dihydroxy-3-methylpentanoate. (R)-2,3-Dihydroxy-3-methylpentanoate + NADP+ <=> (R)-3-Hydroxy-3-methyl-2-oxopentanoate + NADPH + H+ (R05068, EC 1.1.1.86). Catalysed by ketol-acid reductoisomerase: CVV65_11465.
(9) (R)-2,3-Dihydroxy-3-methylpentanoate => (S)-3-Methyl-2-oxopentanoic acid. (R)-2,3-Dihydroxy-3-methylpentanoate <=> (S)-3-Methyl-2-oxopentanoic acid + H2O (R05070, EC 4.2.1.9). Catalysed by dihydroxy-acid dehydratase: ilvD.
(10) (S)-3-Methyl-2-oxopentanoic acid <=> L-Isoleucine. L-Isoleucine + 2-Oxoglutarate <=> (S)-3-Methyl-2-oxopentanoic acid + L-Glutamate (R02199, EC 2.6.1.42). Catalysed by branched-chain amino acid aminotransferase: CVV65_01230, ilvE.

## Reaction sequence 2
(1) L-Aspartate => 4-Phospho-L-aspartate. ATP + L-Aspartate <=> ADP + 4-Phospho-L-aspartate (R00480, EC 2.7.2.4). Catalysed by aspartate kinase: CVV65_04610, CVV65_08595.
(2) 4-Phospho-L-aspartate => L-Aspartate 4-semialdehyde. L-Aspartate 4-semialdehyde + Orthophosphate + NADP+ <=> 4-Phospho-L-aspartate + NADPH + H+ (R02291, EC 1.2.1.11). Catalysed by aspartate-semialdehyde dehydrogenase: CVV65_08600.
(3) L-Aspartate 4-semialdehyde => (2S,4S)-4-Hydroxy-2,3,4,5-tetrahydrodipicolinate. L-Aspartate 4-semialdehyde + Pyruvate <=> (2S,4S)-4-Hydroxy-2,3,4,5-tetrahydrodipicolinate + H2O (R10147, EC 4.3.3.7). Catalysed by 4-hydroxy-tetrahydrodipicolinate synthase: CVV65_01245, CVV65_08565, CVV65_08590.
(4) (2S,4S)-4-Hydroxy-2,3,4,5-tetrahydrodipicolinate => 2,3,4,5-Tetrahydrodipicolinate. 2,3,4,5-Tetrahydrodipicolinate + NAD+ + H2O <=> (2S,4S)-4-Hydroxy-2,3,4,5-tetrahydrodipicolinate + NADH + H+ (R04198, EC 1.17.1.8). Catalysed by 4-hydroxy-tetrahydrodipicolinate reductase: CVV65_07970. Alternatively: 2,3,4,5-Tetrahydrodipicolinate + NADP+ + H2O <=> (2S,4S)-4-Hydroxy-2,3,4,5-tetrahydrodipicolinate + NADPH + H+ (R04199, EC 1.17.1.8). Catalysed by 4-hydroxy-tetrahydrodipicolinate reductase: CVV65_07970.
(5) 2,3,4,5-Tetrahydrodipicolinate => LL-2,6-Diaminoheptanedioate. LL-2,6-Diaminoheptanedioate + 2-Oxoglutarate <=> 2,3,4,5-Tetrahydrodipicolinate + L-Glutamate + H2O (R07613, EC 2.6.1.83). Catalysed by LL-diaminopimelate aminotransferase: CVV65_12655.
(6) LL-2,6-Diaminoheptanedioate <=> meso-2,6-Diaminoheptanedioate (R02735, EC 5.1.1.7). Catalysed by diaminopimelate epimerase: CVV65_09330.
(7) meso-2,6-Diaminoheptanedioate => L-Lysine. meso-2,6-Diaminoheptanedioate <=> L-Lysine + CO2 (R00451, EC 4.1.1.20). Catalysed by diaminopimelate decarboxylase: lysA (CVV65_07270).

## Reaction sequence 3
(1) Glycerone phosphate <=> D-Glyceraldehyde 3-phosphate. D-Glyceraldehyde 3-phosphate <=> Glycerone phosphate (R01015, EC 5.3.1.1). Catalysed by triosephosphate isomerase (TIM): CVV65_02615.
(2) D-Glyceraldehyde 3-phosphate <=> 3-Phospho-D-glyceroyl phosphate. D-Glyceraldehyde 3-phosphate + Orthophosphate + NAD+ <=> 3-Phospho-D-glyceroyl phosphate + NADH + H+ (R01061, EC 1.2.1.12, 1.2.1.59). Catalysed by glyceraldehyde 3-phosphate dehydrogenase (phosphorylating): gap (CVV65_02605), gap (CVV65_14345); glyceraldehyde-3-phosphate dehydrogenase (NAD(P)+) (phosphorylating): CVV65_06970. Alternatively: D-Glyceraldehyde 3-phosphate + Orthophosphate + NADP+ <=> 3-Phospho-D-glyceroyl phosphate + NADPH + H+ (R01063, EC 1.2.1.59). Catalysed by glyceraldehyde-3-phosphate dehydrogenase (NAD(P)+) (phosphorylating): CVV65_06970.
(3) 3-Phospho-D-glyceroyl phosphate <=> 3-Phospho-D-glycerate. ATP + 3-Phospho-D-glycerate <=> ADP + 3-Phospho-D-glyceroyl phosphate (R01512, EC 2.7.2.3). Catalysed by phosphoglycerate kinase: pgk (CVV65_02610), pgk (CVV65_14325).
(4) 3-Phospho-D-glycerate <=> 2-Phospho-D-glycerate. 2-Phospho-D-glycerate <=> 3-Phospho-D-glycerate (R01518, EC 5.4.2.11, 5.4.2.12). Catalysed by 2,3-bisphosphoglycerate-independent phosphoglycerate mutase: CVV65_02620; 2,3-bisphosphoglycerate-dependent phosphoglycerate mutase: CVV65_05010.
(5) 2-Phospho-D-glycerate <=> Phosphoenolpyruvate. 2-Phospho-D-glycerate <=> Phosphoenolpyruvate + H2O (R00658, EC 4.2.1.11). Catalysed by enolase 1/2/3: CVV65_02625.
(6) Phosphoenolpyruvate => Pyruvate. ATP + Pyruvate <=> ADP + Phosphoenolpyruvate (R00200, EC 2.7.1.40). Catalysed by pyruvate kinase: pyk (CVV65_12115).

## Reaction sequence 4
(1) Chorismate => Anthranilate. Chorismate + Ammonia <=> Anthranilate + Pyruvate + H2O (R00985, EC 4.1.3.27). Catalysed by anthranilate synthase component I: CVV65_06870; anthranilate synthase component II: CVV65_06865. Alternatively: Chorismate + L-Glutamine <=> Anthranilate + Pyruvate + L-Glutamate (R00986, EC 4.1.3.27). Catalysed by anthranilate synthase component I: CVV65_06870; anthranilate synthase component II: CVV65_06865.
(2) Anthranilate => N-(5-Phospho-D-ribosyl)anthranilate. N-(5-Phospho-D-ribosyl)anthranilate + Diphosphate <=> Anthranilate + 5-Phospho-alpha-D-ribose 1-diphosphate (R01073, EC 2.4.2.18). Catalysed by anthranilate phosphoribosyltransferase: trpD (CVV65_07850).
(3) N-(5-Phospho-D-ribosyl)anthranilate <=> 1-(2-Carboxyphenylamino)-1-deoxy-D-ribulose 5-phosphate (R03509, EC 5.3.1.24). Catalysed by phosphoribosylanthranilate isomerase: CVV65_07860.
(4) 1-(2-Carboxyphenylamino)-1-deoxy-D-ribulose 5-phosphate => Indoleglycerol phosphate. 1-(2-Carboxyphenylamino)-1-deoxy-D-ribulose 5-phosphate <=> Indoleglycerol phosphate + CO2 + H2O (R03508, EC 4.1.1.48). Catalysed by indole-3-glycerol phosphate synthase: CVV65_07855.
(5) Indoleglycerol phosphate => L-Tryptophan. L-Serine + Indoleglycerol phosphate <=> L-Tryptophan + D-Glyceraldehyde 3-phosphate + H2O (R02722, EC 4.2.1.20). Catalysed by tryptophan synthase alpha chain: CVV65_07870; tryptophan synthase beta chain: trpB (CVV65_02965), trpB (CVV65_07865).

## Reaction sequence 5
(1) L-Glutamate => N-Acetyl-L-glutamate. Acetyl-CoA + L-Glutamate <=> CoA + N-Acetyl-L-glutamate (R00259, EC 2.3.1.1). Catalysed by amino-acid N-acetyltransferase: CVV65_10830; glutamate N-acetyltransferase / amino-acid N-acetyltransferase: CVV65_02065.
(2) N-Acetyl-L-glutamate => N-Acetyl-L-glutamate 5-phosphate. ATP + N-Acetyl-L-glutamate <=> ADP + N-Acetyl-L-glutamate 5-phosphate (R02649, EC 2.7.2.8). Catalysed by acetylglutamate kinase: argB (CVV65_02070).
(3) N-Acetyl-L-glutamate 5-phosphate => N-Acetyl-L-glutamate 5-semialdehyde. N-Acetyl-L-glutamate 5-semialdehyde + Orthophosphate + NADP+ <=> N-Acetyl-L-glutamate 5-phosphate + NADPH + H+ (R03443, EC 1.2.1.38). Catalysed by N-acetyl-gamma-glutamyl-phosphate reductase: CVV65_02060.
(4) N-Acetyl-L-glutamate 5-semialdehyde => N-Acetylornithine. N-Acetylornithine + 2-Oxoglutarate <=> N-Acetyl-L-glutamate 5-semialdehyde + L-Glutamate (R02283, EC 2.6.1.11). Catalysed by acetylornithine/N-succinyldiaminopimelate aminotransferase: CVV65_02080.
(5) N-Acetylornithine => L-Ornithine. N-Acetylornithine + H2O <=> Acetate + L-Ornithine (R00669, EC 3.5.1.16). Catalysed by acetylornithine deacetylase: CVV65_15200. Alternatively: N-Acetylornithine + L-Glutamate <=> L-Ornithine + N-Acetyl-L-glutamate (R02282, EC 2.3.1.35). Catalysed by glutamate N-acetyltransferase / amino-acid N-acetyltransferase: CVV65_02065.

## Reaction sequence 6
(1) L-Aspartate => 4-Phospho-L-aspartate. Reaction R00480 (CVV65_04610, CVV65_08595), as in step 1 of reaction sequence 2.
(2) 4-Phospho-L-aspartate => L-Aspartate 4-semialdehyde. Reaction R02291 (CVV65_08600), as in step 2 of reaction sequence 2.
(3) L-Aspartate 4-semialdehyde => L-Homoserine. L-Homoserine + NAD+ <=> L-Aspartate 4-semialdehyde + NADH + H+ (R01773, EC 1.1.1.3). Catalysed by homoserine dehydrogenase: CVV65_11500. Alternatively: L-Homoserine + NADP+ <=> L-Aspartate 4-semialdehyde + NADPH + H+ (R01775, EC 1.1.1.3). Catalysed by homoserine dehydrogenase: CVV65_11500.
(4) L-Homoserine => O-Phospho-L-homoserine. ATP + L-Homoserine <=> ADP + O-Phospho-L-homoserine (R01771, EC 2.7.1.39). Catalysed by homoserine kinase: CVV65_04970.
(5) O-Phospho-L-homoserine => L-Threonine. O-Phospho-L-homoserine + H2O <=> L-Threonine + Orthophosphate (R01466, EC 4.2.3.1). Catalysed by threonine synthase: CVV65_04965.

## Reaction sequence 7
(1) D-Fructose 6-phosphate + D-Glyceraldehyde 3-phosphate <=> D-Erythrose 4-phosphate + D-Xylulose 5-phosphate (R01067, EC 2.2.1.1). Catalysed by transketolase: tkt (CVV65_13245), tkt (CVV65_14375).
(2) D-Erythrose 4-phosphate + D-Fructose 6-phosphate <=> Sedoheptulose 7-phosphate + D-Glyceraldehyde 3-phosphate. Sedoheptulose 7-phosphate + D-Glyceraldehyde 3-phosphate <=> D-Erythrose 4-phosphate + D-Fructose 6-phosphate (R08575, EC 2.2.1.2). Catalysed by transaldolase: fsa (CVV65_16180).
(3) Sedoheptulose 7-phosphate + D-Glyceraldehyde 3-phosphate <=> D-Ribose 5-phosphate + D-Xylulose 5-phosphate (R01641, EC 2.2.1.1). Catalysed by transketolase: tkt.
(4) D-Xylulose 5-phosphate <=> D-Ribulose 5-phosphate. D-Ribulose 5-phosphate <=> D-Xylulose 5-phosphate (R01529, EC 5.1.3.1). Catalysed by ribulose-phosphate 3-epimerase: CVV65_09260.
(5) D-Ribulose 5-phosphate <=> D-Ribose 5-phosphate. D-Ribose 5-phosphate <=> D-Ribulose 5-phosphate (R01056, EC 5.3.1.6). Catalysed by ribose 5-phosphate isomerase B: rpiB (CVV65_14385), rpiB (CVV65_16035).

## Reaction sequence 8
(1) Oxaloacetate + Acetyl-CoA => Citrate. Citrate + CoA <=> Acetyl-CoA + H2O + Oxaloacetate (R00351, EC 2.3.3.1, 2.3.3.5). Catalysed by citrate synthase: CVV65_05935, CVV65_11825, CVV65_11970.
(2) Citrate => Isocitrate. Citrate <=> cis-Aconitate + H2O (R01325, EC 4.2.1.3). Catalysed by aconitate hydratase: acnA (CVV65_12615). Then: Isocitrate <=> cis-Aconitate + H2O (R01900, EC 4.2.1.3). Catalysed by aconitate hydratase: acnA. Alternatively: Citrate <=> Isocitrate (R01324, EC 4.2.1.3). Catalysed by aconitate hydratase: acnA.
(3) Isocitrate => 2-Oxoglutarate. Isocitrate + NADP+ <=> Oxalosuccinate + NADPH + H+ (R01899, EC 1.1.1.42). Catalysed by isocitrate dehydrogenase: CVV65_12110. Then: Oxalosuccinate <=> 2-Oxoglutarate + CO2 (R00268, EC 1.1.1.42). Catalysed by isocitrate dehydrogenase: CVV65_12110. Alternatively: Isocitrate + NADP+ <=> 2-Oxoglutarate + CO2 + NADPH + H+ (R00267, EC 1.1.1.42). Catalysed by isocitrate dehydrogenase: CVV65_12110. Alternatively: Isocitrate + NAD+ <=> 2-Oxoglutarate + CO2 + NADH + H+ (R00709, EC 1.1.1.41). Catalysed by isocitrate dehydrogenase (NAD+): CVV65_12635.

## Reaction sequence 9
(1) L-Glutamate => L-Glutamyl 5-phosphate. ATP + L-Glutamate <=> ADP + L-Glutamyl 5-phosphate (R00239, EC 2.7.2.11). Catalysed by glutamate 5-kinase: proB (CVV65_11495).
(2) L-Glutamyl 5-phosphate => L-Glutamate 5-semialdehyde. L-Glutamate 5-semialdehyde + Orthophosphate + NADP+ <=> L-Glutamyl 5-phosphate + NADPH + H+ (R03313, EC 1.2.1.41). Catalysed by glutamate-5-semialdehyde dehydrogenase: CVV65_11490.
(3) L-Glutamate 5-semialdehyde => (S)-1-Pyrroline-5-carboxylate. L-Glutamate 5-semialdehyde <=> (S)-1-Pyrroline-5-carboxylate + H2O (R03314). Non-enzymatic.
(4) (S)-1-Pyrroline-5-carboxylate => L-Proline. L-Proline + NADP+ <=> (S)-1-Pyrroline-5-carboxylate + NADPH + H+ (R01251, EC 1.5.1.2). Catalysed by pyrroline-5-carboxylate reductase: proC (CVV65_04525).

## Reaction sequence 10
(1) L-Serine => O-Acetyl-L-serine. L-Serine + Acetyl-CoA <=> O-Acetyl-L-serine + CoA (R00586, EC 2.3.1.30). Catalysed by serine O-acetyltransferase: cysE (CVV65_00680).
(2) O-Acetyl-L-serine + Hydrogen sulfide => L-Cysteine. O-Acetyl-L-serine + Hydrogen sulfide <=> L-Cysteine + Acetate (R00897, EC 2.5.1.47). Catalysed by cysteine synthase: cysK (CVV65_09775).

## Reaction sequence 11 (genes listed for only part of it)
(1) L-Aspartate => 4-Phospho-L-aspartate. Reaction R00480 (CVV65_04610, CVV65_08595), as in step 1 of reaction sequence 2.
(2) 4-Phospho-L-aspartate => L-Aspartate 4-semialdehyde. Reaction R02291 (CVV65_08600), as in step 2 of reaction sequence 2.
(3) L-Aspartate 4-semialdehyde => (2S,4S)-4-Hydroxy-2,3,4,5-tetrahydrodipicolinate. Reaction R10147 (CVV65_01245, CVV65_08565, CVV65_08590), as in step 3 of reaction sequence 2.
(4) (2S,4S)-4-Hydroxy-2,3,4,5-tetrahydrodipicolinate => 2,3,4,5-Tetrahydrodipicolinate. Reaction R04198 (CVV65_07970), as in step 4 of reaction sequence 2. Alternatively: Reaction R04199 (CVV65_07970), as in step 4 of reaction sequence 2.
(5) 2,3,4,5-Tetrahydrodipicolinate => N-Acetyl-L-2-amino-6-oxopimelate. 2,3,4,5-Tetrahydrodipicolinate + Acetyl-CoA + H2O <=> N-Acetyl-L-2-amino-6-oxopimelate + CoA (R04364, EC 2.3.1.89). Catalysed by tetrahydrodipicolinate N-acetyltransferase: dapD (CVV65_16170).
(6) N-Acetyl-L-2-amino-6-oxopimelate => N6-Acetyl-LL-2,6-diaminoheptanedioate. Reaction R04467. No gene is listed for this step.
(7) N6-Acetyl-LL-2,6-diaminoheptanedioate => LL-2,6-Diaminoheptanedioate. N6-Acetyl-LL-2,6-diaminoheptanedioate + H2O <=> Acetate + LL-2,6-Diaminoheptanedioate (R02733, EC 3.5.1.47). Catalysed by N-acetyldiaminopimelate deacetylase: CVV65_16165.
(8) LL-2,6-Diaminoheptanedioate => meso-2,6-Diaminoheptanedioate. Reaction R02735 (CVV65_09330), as in step 6 of reaction sequence 2.
(9) meso-2,6-Diaminoheptanedioate => L-Lysine. Reaction R00451 (lysA), as in step 7 of reaction sequence 2.

## Reaction sequence 12 (genes listed for only part of it)
(1) L-Aspartate => 4-Phospho-L-aspartate. Reaction R00480 (CVV65_04610, CVV65_08595), as in step 1 of reaction sequence 2.
(2) 4-Phospho-L-aspartate => L-Aspartate 4-semialdehyde. Reaction R02291 (CVV65_08600), as in step 2 of reaction sequence 2.
(3) L-Aspartate 4-semialdehyde => L-Homoserine. Reaction R01773 (CVV65_11500), as in step 3 of reaction sequence 6. Alternatively: Reaction R01775 (CVV65_11500), as in step 3 of reaction sequence 6.
(4) L-Homoserine => O-Succinyl-L-homoserine. Succinyl-CoA + L-Homoserine <=> CoA + O-Succinyl-L-homoserine (R01777, EC 2.3.1.46). Catalysed by homoserine O-acetyltransferase/O-succinyltransferase: CVV65_04620.
(5) O-Succinyl-L-homoserine => L-Cystathionine. O-Succinyl-L-homoserine + L-Cysteine <=> L-Cystathionine + Succinate (R03260, EC 2.5.1.48). Catalysed by cystathionine gamma-synthase: CVV65_02865.
(6) From the product of step 3: L-Homoserine => O-Phospho-L-homoserine. Reaction R01771 (CVV65_04970), as in step 4 of reaction sequence 6.
(7) O-Phospho-L-homoserine => L-Cystathionine. Reaction R13363. No gene is listed for this step.
(8) L-Cystathionine => L-Homocysteine. Reaction R01286. No gene is listed for this step.
(9) L-Homocysteine => L-Methionine. 5-Methyltetrahydrofolate + L-Homocysteine <=> Tetrahydrofolate + L-Methionine (R00946, EC 2.1.1.13). Catalysed by 5-methyltetrahydrofolate--homocysteine methyltransferase: metH (CVV65_03145).

## Reaction sequence 13 (genes listed for only part of it)
(1) 5-Phospho-alpha-D-ribose 1-diphosphate => 1-(5-Phospho-D-ribosyl)-ATP. 1-(5-Phospho-D-ribosyl)-ATP + Diphosphate <=> ATP + 5-Phospho-alpha-D-ribose 1-diphosphate (R01071, EC 2.4.2.17). Catalysed by ATP phosphoribosyltransferase: CVV65_02465; ATP phosphoribosyltransferase regulatory subunit: hisZ (CVV65_02460).
(2) 1-(5-Phospho-D-ribosyl)-ATP => Phosphoribosyl-AMP. 1-(5-Phospho-D-ribosyl)-ATP + H2O <=> Phosphoribosyl-AMP + Diphosphate (R04035, EC 3.6.1.31). Catalysed by phosphoribosyl-AMP cyclohydrolase / phosphoribosyl-ATP pyrophosphohydrolase: CVV65_02495.
(3) Phosphoribosyl-AMP => 5-(5-Phospho-D-ribosylaminoformimino)-1-(5-phosphoribosyl)-imidazole-4-carboxamide. Phosphoribosyl-AMP + H2O <=> 5-(5-Phospho-D-ribosylaminoformimino)-1-(5-phosphoribosyl)-imidazole-4-carboxamide (R04037, EC 3.5.4.19). Catalysed by phosphoribosyl-AMP cyclohydrolase / phosphoribosyl-ATP pyrophosphohydrolase: CVV65_02495.
(4) 5-(5-Phospho-D-ribosylaminoformimino)-1-(5-phosphoribosyl)-imidazole-4-carboxamide <=> N-(5'-Phospho-D-1'-ribulosylformimino)-5-amino-1-(5''-phospho-D-ribosyl)-4-imidazolecarboxamide (R04640, EC 5.3.1.16). Catalysed by phosphoribosylformimino-5-aminoimidazole carboxamide ribotide isomerase: hisA (CVV65_02485).
(5) N-(5'-Phospho-D-1'-ribulosylformimino)-5-amino-1-(5''-phospho-D-ribosyl)-4-imidazolecarboxamide => D-erythro-1-(Imidazol-4-yl)glycerol 3-phosphate. N-(5'-Phospho-D-1'-ribulosylformimino)-5-amino-1-(5''-phospho-D-ribosyl)-4-imidazolecarboxamide + L-Glutamine <=> D-erythro-1-(Imidazol-4-yl)glycerol 3-phosphate + 1-(5'-Phosphoribosyl)-5-amino-4-imidazolecarboxamide + L-Glutamate (R04558, EC 4.3.2.10). Catalysed by imidazole glycerol-phosphate synthase subunit HisF: CVV65_02490; imidazole glycerol-phosphate synthase subunit HisH: CVV65_02480.
(6) D-erythro-1-(Imidazol-4-yl)glycerol 3-phosphate => 3-(Imidazol-4-yl)-2-oxopropyl phosphate. D-erythro-1-(Imidazol-4-yl)glycerol 3-phosphate <=> 3-(Imidazol-4-yl)-2-oxopropyl phosphate + H2O (R03457, EC 4.2.1.19). Catalysed by imidazoleglycerol-phosphate dehydratase: CVV65_02475.
(7) 3-(Imidazol-4-yl)-2-oxopropyl phosphate => L-Histidinol phosphate. L-Histidinol phosphate + 2-Oxoglutarate <=> 3-(Imidazol-4-yl)-2-oxopropyl phosphate + L-Glutamate (R03243, EC 2.6.1.9). Catalysed by histidinol-phosphate aminotransferase: CVV65_04360.
(8) L-Histidinol phosphate => L-Histidinol. Reaction R03013. No gene is listed for this step.
(9) L-Histidinol => L-Histidinal. L-Histidinol + NAD+ <=> L-Histidinal + NADH + H+ (R03012, EC 1.1.1.23). Catalysed by histidinol dehydrogenase: hisD (CVV65_02470).
(10) L-Histidinal => L-Histidine. L-Histidinal + H2O + NAD+ <=> L-Histidine + NADH + H+ (R01163, EC 1.1.1.23). Catalysed by histidinol dehydrogenase: hisD.

## Reaction sequence 14 (genes listed for only part of it)
(1) Phosphoenolpyruvate + D-Erythrose 4-phosphate => 2-Dehydro-3-deoxy-D-arabino-heptonate 7-phosphate. Phosphoenolpyruvate + D-Erythrose 4-phosphate + H2O <=> 2-Dehydro-3-deoxy-D-arabino-heptonate 7-phosphate + Orthophosphate (R01826, EC 2.5.1.54). Catalysed by 3-deoxy-7-phosphoheptulonate synthase / chorismate mutase: CVV65_04365.
(2) 2-Dehydro-3-deoxy-D-arabino-heptonate 7-phosphate => 3-Dehydroquinate. 2-Dehydro-3-deoxy-D-arabino-heptonate 7-phosphate <=> 3-Dehydroquinate + Orthophosphate (R03083, EC 4.2.3.4). Catalysed by 3-dehydroquinate synthase: CVV65_07845.
(3) 3-Dehydroquinate => 3-Dehydroshikimate. 3-Dehydroquinate <=> 3-Dehydroshikimate + H2O (R03084, EC 4.2.1.10). Catalysed by 3-dehydroquinate dehydratase II: aroQ (CVV65_05015).
(4) 3-Dehydroshikimate => Shikimate. Reaction R02413. No gene is listed for this step.
(5) Shikimate => Shikimate 3-phosphate. ATP + Shikimate <=> ADP + Shikimate 3-phosphate (R02412, EC 2.7.1.71). Catalysed by shikimate kinase: CVV65_04950.
(6) Shikimate 3-phosphate => 5-O-(1-Carboxyvinyl)-3-phosphoshikimate. Phosphoenolpyruvate + Shikimate 3-phosphate <=> Orthophosphate + 5-O-(1-Carboxyvinyl)-3-phosphoshikimate (R03460, EC 2.5.1.19). Catalysed by 3-phosphoshikimate 1-carboxyvinyltransferase: aroA (CVV65_07880).
(7) 5-O-(1-Carboxyvinyl)-3-phosphoshikimate => Chorismate. 5-O-(1-Carboxyvinyl)-3-phosphoshikimate <=> Chorismate + Orthophosphate (R01714, EC 4.2.3.5). Catalysed by chorismate synthase: CVV65_07840.

## Reaction sequence 15 (genes listed for only part of it)
(1) L-Glutamate => N-Acetyl-L-glutamate. Reaction R00259 (CVV65_10830, CVV65_02065), as in step 1 of reaction sequence 5.
(2) N-Acetyl-L-glutamate => N-Acetyl-L-glutamate 5-phosphate. Reaction R02649 (argB), as in step 2 of reaction sequence 5.
(3) N-Acetyl-L-glutamate 5-phosphate => N-Acetyl-L-glutamate 5-semialdehyde. Reaction R03443 (CVV65_02060), as in step 3 of reaction sequence 5.
(4) N-Acetyl-L-glutamate 5-semialdehyde => N-Acetylornithine. Reaction R02283 (CVV65_02080), as in step 4 of reaction sequence 5.
(5) N-Acetylornithine + Carbamoyl phosphate => N-Acetyl-L-citrulline. Reaction R07245. No gene is listed for this step.
(6) N-Acetyl-L-citrulline => L-Citrulline. N-Acetyl-L-citrulline + H2O <=> Acetate + L-Citrulline (R09107, EC 3.5.1.16). Catalysed by acetylornithine deacetylase: CVV65_15200.
(7) L-Citrulline + L-Aspartate => N-(L-Arginino)succinate. ATP + L-Citrulline + L-Aspartate <=> AMP + Diphosphate + N-(L-Arginino)succinate (R01954, EC 6.3.4.5). Catalysed by argininosuccinate synthase: CVV65_02320.
(8) N-(L-Arginino)succinate => L-Arginine + Fumarate. Reaction R01086. No gene is listed for this step.

## Reaction sequence 16
(1) Chorismate <=> Prephenate (R01715, EC 5.4.99.5). Catalysed by chorismate mutase: CVV65_04960; 3-deoxy-7-phosphoheptulonate synthase / chorismate mutase: CVV65_04365.
(2) Prephenate => Phenylpyruvate. Prephenate <=> Phenylpyruvate + H2O + CO2 (R01373, EC 4.2.1.51). Catalysed by prephenate dehydratase: CVV65_11485.
(3) Phenylpyruvate => L-Phenylalanine. L-Phenylalanine + 2-Oxoglutarate <=> Phenylpyruvate + L-Glutamate (R00694, EC 2.6.1.1, 2.6.1.9). Catalysed by aspartate aminotransferase: CVV65_16260; histidinol-phosphate aminotransferase: CVV65_04360.

## Reaction sequence 17
(1) Chorismate => Prephenate. Reaction R01715 (CVV65_04960, CVV65_04365), as in step 1 of reaction sequence 16.
(2) Prephenate => 3-(4-Hydroxyphenyl)pyruvate. Prephenate + NAD+ <=> 3-(4-Hydroxyphenyl)pyruvate + CO2 + NADH + H+ (R01728, EC 1.3.1.12). Catalysed by prephenate dehydrogenase: CVV65_07875.
(3) 3-(4-Hydroxyphenyl)pyruvate => L-Tyrosine. L-Tyrosine + 2-Oxoglutarate <=> 3-(4-Hydroxyphenyl)pyruvate + L-Glutamate (R00734, EC 2.6.1.1, 2.6.1.9). Catalysed by aspartate aminotransferase: CVV65_16260; histidinol-phosphate aminotransferase: CVV65_04360.

## Reaction sequence 18 (genes listed for only part of it)
(1) Ammonia => Carbamoyl phosphate. Reaction R00149. No gene is listed for this step.
(2) Carbamoyl phosphate + L-Ornithine => L-Citrulline. Carbamoyl phosphate + L-Ornithine <=> Orthophosphate + L-Citrulline (R01398, EC 2.1.3.3). Catalysed by ornithine carbamoyltransferase: argF (CVV65_02315).
(3) L-Citrulline + L-Aspartate => N-(L-Arginino)succinate. Reaction R01954 (CVV65_02320), as in step 7 of reaction sequence 15.
(4) N-(L-Arginino)succinate => L-Arginine + Fumarate. Reaction R01086. No gene is listed for this step.
(5) L-Arginine => L-Ornithine + Urea. L-Arginine + H2O <=> L-Ornithine + Urea (R00551, EC 3.5.3.1). Catalysed by arginase: rocF (CVV65_00980).

## Reaction sequence 19 (genes listed for only part of it)
(1) Pyruvate => (R)-2-Methylmalate. Reaction R07399. No gene is listed for this step.
(2) (R)-2-Methylmalate => 2-Methylmaleate. (R)-2-Methylmalate <=> 2-Methylmaleate + H2O (R03896, EC 4.2.1.35). Catalysed by 3-isopropylmalate/(R)-2-methylmalate dehydratase large subunit: leuC (CVV65_11875); 3-isopropylmalate/(R)-2-methylmalate dehydratase small subunit: leuD (CVV65_11880).
(3) 2-Methylmaleate => D-erythro-3-Methylmalate. 2-Methylmaleate + H2O <=> D-erythro-3-Methylmalate (R03898, EC 4.2.1.35). Catalysed by 3-isopropylmalate/(R)-2-methylmalate dehydratase large subunit: leuC; 3-isopropylmalate/(R)-2-methylmalate dehydratase small subunit: leuD.
(4) D-erythro-3-Methylmalate => 2-Oxobutanoate. 2-Oxobutanoate + CO2 + NADH + H+ <=> D-erythro-3-Methylmalate + NAD+ (R00994, EC 1.1.1.85). Catalysed by 3-isopropylmalate dehydrogenase: leuB (CVV65_11455).

## Reaction sequence 20 (genes listed for only part of it)
(1) 3-Phospho-D-glycerate <=> 3-Phosphonooxypyruvate. 3-Phospho-D-glycerate + NAD+ <=> 3-Phosphonooxypyruvate + NADH + H+ (R01513, EC 1.1.1.95). Catalysed by D-3-phosphoglycerate dehydrogenase / 2-oxoglutarate reductase: CVV65_07385.
(2) 3-Phosphonooxypyruvate <=> O-Phospho-L-serine. O-Phospho-L-serine + 2-Oxoglutarate <=> 3-Phosphonooxypyruvate + L-Glutamate (R04173, EC 2.6.1.52). Catalysed by phosphoserine aminotransferase: CVV65_11105.
(3) O-Phospho-L-serine => L-Serine. Reaction R00582. No gene is listed for this step.

## Reaction sequence 21 (genes listed for only part of it)
(1) D-Ribulose 5-phosphate + Formaldehyde <=> D-arabino-Hex-3-ulose 6-phosphate. Reaction R05338. No gene is listed for this step.
(2) D-arabino-Hex-3-ulose 6-phosphate <=> D-Fructose 6-phosphate. Reaction R05339. No gene is listed for this step.
(3) D-Fructose 6-phosphate <=> D-Fructose 1,6-bisphosphate. ATP + D-Fructose 6-phosphate <=> ADP + D-Fructose 1,6-bisphosphate (R00756, EC 2.7.1.11). Catalysed by 6-phosphofructokinase 1: pfkA (CVV65_12120).
(4) D-Fructose 1,6-bisphosphate <=> D-Glyceraldehyde 3-phosphate. D-Fructose 1,6-bisphosphate <=> Glycerone phosphate + D-Glyceraldehyde 3-phosphate (R01068, EC 4.1.2.13). Catalysed by fructose-bisphosphate aldolase, class II: fba (CVV65_14335), fba (CVV65_16185).

## Further reactions
N-Succinyl-2-L-amino-6-oxoheptanedioate => N-Succinyl-LL-2,6-diaminoheptanedioate. N-Succinyl-LL-2,6-diaminoheptanedioate + 2-Oxoglutarate <=> N-Succinyl-2-L-amino-6-oxoheptanedioate + L-Glutamate (R04475, EC 2.6.1.17). Catalysed by acetylornithine/N-succinyldiaminopimelate aminotransferase: CVV65_02080.
L-Threonine => 2-Oxobutanoate. L-Threonine <=> 2-Oxobutanoate + Ammonia (R00996, EC 4.3.1.19). Catalysed by threonine dehydratase: CVV65_04355, CVV65_06160, CVV65_08980.
L-Methionine => S-Adenosyl-L-methionine. Orthophosphate + Diphosphate + S-Adenosyl-L-methionine <=> ATP + L-Methionine + H2O (R00177, EC 2.5.1.6). Catalysed by S-adenosylmethionine synthetase: CVV65_14805.
L-Arogenate => L-Phenylalanine. L-Arogenate <=> L-Phenylalanine + H2O + CO2 (R00691, EC 4.2.1.51). Catalysed by prephenate dehydratase: CVV65_11485.
D-Ribose 5-phosphate => 5-Phospho-alpha-D-ribose 1-diphosphate. ATP + D-Ribose 5-phosphate <=> AMP + 5-Phospho-alpha-D-ribose 1-diphosphate (R01049, EC 2.7.6.1). Catalysed by ribose-phosphate pyrophosphokinase: CVV65_00375.
Pyruvate => Oxaloacetate. ATP + Pyruvate + HCO3- <=> ADP + Orthophosphate + Oxaloacetate (R00344, EC 6.4.1.1). Catalysed by pyruvate carboxylase: CVV65_06990.
3-Methyl-2-oxobutanoic acid => alpha-Isopropylmalate. alpha-Isopropylmalate + CoA <=> Acetyl-CoA + 3-Methyl-2-oxobutanoic acid + H2O (R01213, EC 2.3.3.13). Catalysed by 2-isopropylmalate synthase: CVV65_11460.
alpha-Isopropylmalate => (2R,3S)-3-Isopropylmalate. (2R,3S)-3-Isopropylmalate <=> alpha-Isopropylmalate (R10170, EC 4.2.1.33). Catalysed by 3-isopropylmalate/(R)-2-methylmalate dehydratase large subunit: leuC; 3-isopropylmalate/(R)-2-methylmalate dehydratase small subunit: leuD.
(2R,3S)-3-Isopropylmalate => 4-Methyl-2-oxopentanoate. (2R,3S)-3-Isopropylmalate + NAD+ <=> 4-Methyl-2-oxopentanoate + CO2 + NADH + H+ (R10052, EC 1.1.1.85). Catalysed by 3-isopropylmalate dehydrogenase: leuB.
L-Aspartate <=> Oxaloacetate. L-Aspartate + 2-Oxoglutarate <=> Oxaloacetate + L-Glutamate (R00355, EC 2.6.1.1). Catalysed by aspartate aminotransferase: CVV65_16260.
L-Aspartate => L-Asparagine. ATP + L-Aspartate + L-Glutamine + H2O <=> AMP + Diphosphate + L-Asparagine + L-Glutamate (R00578, EC 6.3.5.4). Catalysed by asparagine synthase (glutamine-hydrolysing): asnB (CVV65_02955), asnB (CVV65_04955).
L-Glutamate => L-Glutamine. ATP + L-Glutamate + Ammonia <=> ADP + Orthophosphate + L-Glutamine (R00253, EC 6.3.1.2). Catalysed by glutamine synthetase: glnA (CVV65_03875), glnA (CVV65_08190), CVV65_09445.
L-Glutamine => L-Glutamate. 2 L-Glutamate + NADP+ <=> L-Glutamine + 2-Oxoglutarate + NADPH + H+ (R00114, EC 1.4.1.13). Catalysed by glutamate synthase (NADPH) large chain: CVV65_07435.
Glycine <=> L-Serine. 5,10-Methylenetetrahydrofolate + Glycine + H2O <=> Tetrahydrofolate + L-Serine (R00945, EC 2.1.2.1). Catalysed by glycine hydroxymethyltransferase: CVV65_16025.
L-Serine => Pyruvate. L-Serine <=> Pyruvate + Ammonia (R00220, EC 4.3.1.19). Catalysed by threonine dehydratase: CVV65_04355, CVV65_06160, CVV65_08980.
(S)-1-Pyrroline-5-carboxylate => L-Proline. L-Proline + NAD+ <=> (S)-1-Pyrroline-5-carboxylate + NADH + H+ (R01248, EC 1.5.1.2). Catalysed by pyrroline-5-carboxylate reductase: proC.
O-Phospho-L-serine => L-Cysteine. O-Phospho-L-serine + Hydrogen sulfide <=> L-Cysteine + Orthophosphate (R07274, EC 2.5.1.47). Catalysed by cysteine synthase: cysK.
L-Histidinol => L-Histidine. L-Histidinol + 2 NAD+ + H2O <=> L-Histidine + 2 NADH + 2 H+ (R01158, EC 1.1.1.23). Catalysed by histidinol dehydrogenase: hisD.
L-Leucine <=> 4-Methyl-2-oxopentanoate. L-Leucine + 2-Oxoglutarate <=> 4-Methyl-2-oxopentanoate + L-Glutamate (R01090, EC 2.6.1.42). Catalysed by branched-chain amino acid aminotransferase: CVV65_01230, ilvE.

The pathway described above: Biosynthesis of amino acids - Kyrpidia spormannii
KEGG pathway kyr01230
Class: Pathway map

This map presents a modular architecture of the biosynthesis pathways of twenty amino acids, which may be viewed as consisting of the core part and its extensions. The core part is the KEGG module for conversion of three-carbon compounds from glyceraldehyde-3P to pyruvate, together with the pathways around serine and glycine. This KEGG module is the most conserved one in the KEGG MODULE database and is found in almost all the completely sequenced genomes. The extensions are the pathways containing the reaction modules RM001, RM033, RM032, and RM002 for biosynthesis of branched-chain amino acids (left) and basic amino acids (bottom), and the pathways for biosynthesis of histidine and aromatic amino acids (top right). It is interesting to note that the so-called essential amino acids that cannot be synthesized in human and other organisms generally appear in these extensions. Furthermore, the bottom extension of basic amino acids appears to be most divergent containing multiple pathways for lysine biosynthesis and multiple gene sets for arginine biosynthesis.

## Modules complete in this genome
Lysine biosynthesis, DAP aminotransferase pathway, aspartate => lysine (M00527)
Valine/isoleucine biosynthesis, pyruvate => valine / 2-oxobutanoate => isoleucine (M00019)
Cysteine biosynthesis, serine => cysteine (M00021)
Tryptophan biosynthesis, chorismate => tryptophan (M00023)
Ornithine biosynthesis, glutamate => ornithine (M00028)
Citrate cycle, first carbon oxidation, oxaloacetate => 2-oxoglutarate (M00010)
Glycolysis, core module involving three-carbon compounds (M00002)
PRPP biosynthesis, ribose-5P => PRPP (M00005)
Pentose phosphate pathway, non-oxidative phase, fructose-6P => ribose-5P (M00007)
Proline biosynthesis, glutamate => proline (M00015)
Threonine biosynthesis, aspartate => homoserine => threonine (M00018)
Isoleucine biosynthesis, threonine => 2-oxobutanoate => isoleucine (M00570)
Leucine biosynthesis, 2-oxoisovalerate => 2-oxoisocaproate (M00432)
